1031746.3 (emmamglass/PATHGENN): genome-scale metabolic model of Campylobacter hyointestinalis subsp. hyointestinalis LMG 9260
File 1031746.3.sbml in the GitHub repository emmamglass/PATHGENN.

The model has 952 reactions, 1036 metabolites and 744 genes. Metabolites by compartment: cytosol 997, extracellular 39.
The model file names no subsystems; reactions are grouped by the subsystem or pathway that their identifiers have in BiGG, VMH, KEGG or MetaCyc, so a group may be only a fragment of its pathway.

Subsystems (reactions, genes):
- Reactions with no subsystem: 124, 139
- Purine metabolism: 68, 82
- Fatty acid biosynthesis: 43, 15
- Pyrimidine metabolism: 42, 53
- Exchange and demand reactions: 41, 0
- Transport: 34, 0
- Arginine and proline metabolism: 24, 22
- Amino sugar and nucleotide sugar metabolism: 21, 20
- Aminoacyl-tRNA biosynthesis: 20, 28
- Cysteine and methionine metabolism: 19, 21
- Lipopolysaccharide biosynthesis: 19, 20
- Glycolysis / Gluconeogenesis: 19, 22
- Folate biosynthesis: 19, 17
- Phenylalanine, tyrosine and tryptophan biosynthesis: 18, 19
- Ubiquinone and other terpenoid-quinone biosynthesis: 17, 20
- Glycine, serine and threonine metabolism: 17, 19
- Porphyrin and chlorophyll metabolism: 16, 19
- Glycerophospholipid metabolism: 16, 11
- Valine, leucine and isoleucine biosynthesis: 16, 9
- Alanine, aspartate and glutamate metabolism: 15, 18
- Histidine metabolism: 13, 10
- Pantothenate and CoA biosynthesis: 13, 11
- Lysine biosynthesis: 12, 16
- Nitrogen metabolism: 11, 20
- Pentose phosphate pathway: 11, 13
- Terpenoid backbone biosynthesis: 11, 11
- Nicotinate and nicotinamide metabolism: 11, 12
- Citrate cycle (TCA cycle): 10, 20
- Valine, leucine and isoleucine degradation: 10, 3
- Riboflavin metabolism: 9, 7
- Tryptophan metabolism: 9, 9
- Selenocompound metabolism: 9, 18
- Aminobenzoate degradation: 8, 7
- Phenylalanine metabolism: 8, 10
- Peptidoglycan biosynthesis: 8, 12
- Vitamin B6 metabolism: 8, 6
- Thiamine metabolism: 8, 10
- One carbon pool by folate: 8, 8
- Pyruvate metabolism: 7, 9
- Starch and sucrose metabolism: 7, 11
- Biotin metabolism: 7, 7
- Glutathione metabolism: 6, 5
- Glyoxylate and dicarboxylate metabolism: 6, 17
- Methane metabolism: 6, 7
- Glucosinolate biosynthesis: 6, 1
- Sulfur metabolism: 5, 10
- Chlorocyclohexane and chlorobenzene degradation: 5, 1
- Fructose and mannose metabolism: 5, 6
- Propanoate metabolism: 5, 6
- Chloroalkane and chloroalkene degradation: 5, 3
- Nitrotoluene degradation: 4, 6
- Glycerolipid metabolism: 4, 7
- D-Alanine metabolism: 4, 7
- Limonene and pinene degradation: 4, 1
- Benzoate degradation: 3, 6
- D-Glutamine and D-glutamate metabolism: 3, 3
- Lysine degradation: 3, 2
- Ether lipid metabolism: 3, 2
- Drug metabolism - cytochrome P450: 3, 1
- Cyanoamino acid metabolism: 2, 1
- Styrene degradation: 2, 2
- Fluorobenzoate degradation: 2, 1
- Toluene degradation: 2, 1
- Phosphonate and phosphinate metabolism: 2, 2
- Carbon fixation in photosynthetic organisms: 2, 2
- D-Arginine and D-ornithine metabolism: 2, 1
- molybdenum cofactor biosynthesis: 2, 7
- beta-Alanine metabolism: 2, 3
- Ascorbate and aldarate metabolism: 2, 1
- Taurine and hypotaurine metabolism: 2, 2
- Phenylpropanoid biosynthesis: 2, 1
- alpha-Linolenic acid metabolism: 2, 1
- Drug metabolism - other enzymes: 2, 3
- Naphthalene degradation: 2, 2
- Tyrosine metabolism: 2, 3
- yersiniabactin biosynthesis: 2, 0
- Inositol phosphate metabolism: 2, 0
- Kdo transfer to lipid IVA III (Chlamydia): 1, 4
- Galactose metabolism: 1, 4
- Streptomycin biosynthesis: 1, 1
- Zeatin biosynthesis: 1, 1
- superpathway of (Kdo)2-lipid A biosynthesis: 1, 1
- Pentose and glucuronate interconversions: 1, 1
- trehalose degradation I (low osmolarity): 1, 1
- S-methyl-5'-thioadenosine degradation III: 1, 1
- Biosynthesis of unsaturated fatty acids: 1, 3
- Xylene degradation: 1, 2
- cyanate degradation: 1, 2
- N-Glycan biosynthesis: 1, 3
- pyruvate fermentation to acetate and lactate I: 1, 1
- superpathway of seleno-compound metabolism: 1, 1
- Arachidonic acid metabolism: 1, 1
- Linoleic acid metabolism: 1, 1
- enterobacterial common antigen biosynthesis: 1, 1
- Biosynthesis of ansamycins: 1, 1
- Metabolism of xenobiotics by cytochrome P450: 1, 1
- Fatty Acid Degradation: 1, 2
- Retinol metabolism: 1, 1
- Caprolactam degradation: 1, 1
- L-histidine degradation VI: 1, 0
- trichloroethene degradation: 1, 0
- hydrogen sulfide biosynthesis II (mammalian): 1, 0
- superpathway of indole-3-acetate conjugate biosynthesis: 1, 0
- lovastatin biosynthesis: 1, 0
- L-proline biosynthesis II (from arginine): 1, 0
- superpathway of coenzyme A biosynthesis III (mammals): 1, 0
- iron reduction and absorption: 1, 0

Biomass reaction Biomass Reaction: 0.4 Protein biosynthesis + 0.15 RNA transcription + 0.05 DNA replication + 0.05 Lipid + 0.2 Cofactor Pool + 20 H2O + 20 ATP => Biomass + 20 ADP + 20 Phosphate